One subsystem of minimal_trustworthy_baseline updatedv3.1 (G51-G56 integrated) (nk17111025-hub/ATCC23270-GEM), a genome-scale metabolic model of an organism or community that the file does not name: 14 reactions.
The model file names no subsystems; reactions are grouped by the subsystem or pathway that their identifiers have in BiGG, VMH, KEGG or MetaCyc, so a group may be only a fragment of its pathway.

1. enolase, EC 4.2.1.11
   D-Glycerate_2-phosphate <-> H2O + Phosphoenolpyruvate  (cytoplasm)

2. pyruvate kinase, EC 2.7.1.40
   H+ + ADP + Phosphoenolpyruvate -> ATP + Pyruvate  (cytoplasm)

3. pyruvate dehydrogenase, EC 1.2.1, 1.2.1.51, 1.2.4.1
   Pyruvate + NAD + CoA -> CO2 + NADH + Acetyl-CoA  (cytoplasm)

4. glycogen debranching enzyme, EC 2.4.1.18
   Glycogen -> 2 H+ + Glycogen_debranched  (cytoplasm)

5. glycogen phosphorylase
   Orthophosphate + H2O + 4 Glycogen_debranched <-> alpha-D-Glucose_1-phosphate + Maltotriose  (cytoplasm)

6. glucose-1-phosphate adenylyltransferase, EC 2.7.7.27
   H+ + ATP + alpha-D-Glucose_1-phosphate -> Pyrophosphate + ADPglucose  (cytoplasm)

7. glycogen synthase (ADPGlc), EC 2.4.1.21
   ADPglucose -> H+ + ADP + Glycogen_debranched  (cytoplasm)

8. phosphoglucomutase
   alpha-D-Glucose_1-phosphate <-> alpha-D-Glucose_6-phosphate  (cytoplasm)

9. glucose-6-phosphate isomerase
   beta-D-Glucose_6-phosphate <-> beta-D-Fructose_6-phosphate  (cytoplasm)

10. phosphofructokinase, EC 2.7.1.11
   ATP + beta-D-Fructose_6-phosphate -> H+ + ADP + D-Fructose_1,6-bisphosphate  (cytoplasm)

11. fructose-bisphosphate aldolase, EC 4.1.2.13
   D-Fructose_1,6-bisphosphate <-> D-Glyceraldehyde_3-phosphate + Glycerone_phosphate  (cytoplasm)

12. triose-phosphate isomerase, EC 5.3.1.1
   D-Glyceraldehyde_3-phosphate <-> Glycerone_phosphate  (cytoplasm)

13. fructose-bisphosphatase, EC 3.1.3.11
   H2O + D-Fructose_1,6-bisphosphate -> Orthophosphate + beta-D-Fructose_6-phosphate  (cytoplasm)

14. phosphoglycerate kinase, EC 2.7.2.3
   ATP + D-Glycerate_3-phosphate <-> ADP + 3-Phospho-D-glyceroyl_phosphate  (cytoplasm)

Subsystem: Glycolysis / Gluconeogenesis